tarmodel3 (hongzhonglu/AlphaGEM): Transport [m, mm]
Organism: an organism or community that the file does not name
6 reactions and 7 genes.

1. H+ transport, mitochondrion-mitochondrial membrane (r_3957)
   H+ [mitochondrion] <-> H+ [mitochondrial membrane]

2. glycerol 3-phosphate transport, mitochondrion-mitochondrial membrane (r_3958)
   glycerol 3-phosphate [mitochondrion] <-> glycerol 3-phosphate [mitochondrial membrane]

3. CMP transport, mitochondrion-mitochondrial membrane (r_3959)
   CMP [mitochondrion] <-> CMP [mitochondrial membrane]
   Genes: Q5A1Z2 or Q59TD1

4. CTP transport, mitochondrion-mitochondrial membrane (r_3960)
   CTP [mitochondrion] <-> CTP [mitochondrial membrane]
   Genes: Q5A1Z2 or Q59TD1

5. phosphate transport, mitochondrion-mitochondrial membrane (r_3961)
   phosphate [mitochondrion] <-> phosphate [mitochondrial membrane]
   Genes: Q5A1Z2 or A0A1D8PED5 or Q5A7A9 or Q5ANI2 or Q59YD1 or Q5A1Z2 or Q5AP79

6. diphosphate transport, mitochondrion-mitochondrial membrane (r_3962)
   diphosphate [mitochondrion] <-> diphosphate [mitochondrial membrane]